# Cardiolipin Biosynthesis CL(a-15:0/22:0/22:0/i-22:0) (SMP0339718)

Organism: Mus musculus
Category: Metabolite Pathway / Metabolic

## Description
Cardiolipin (CL) is an important component of the inner mitochondrial membrane where it constitutes about 20% of the total lipid composition. It is essential for the optimal function of numerous enzymes that are involved in mitochondrial energy metabolism (Wikipedia). Cardiolipin biosynthesis occurs mainly in the mitochondria, but there also exists an alternative synthesis route for CDP-diacylglycerol that takes place in the endoplasmic reticulum. This second route may supplement this pathway. All membrane-localized enzymes are coloured dark green in the image. First, dihydroxyacetone phosphate (or glycerone phosphate) from glycolysis is used by the cytosolic enzyme glycerol-3-phosphate dehydrogenase [NAD(+)] to synthesize sn-glycerol 3-phosphate. Second, the mitochondrial outer membrane enzyme glycerol-3-phosphate acyltransferase esterifies an acyl-group to the sn-1 position of sn-glycerol 3-phosphate to form 1-acyl-sn-glycerol 3-phosphate (lysophosphatidic acid or LPA). Third, the enzyme 1-acyl-sn-glycerol-3-phosphate acyltransferase converts LPA into phosphatidic acid (PA or 1,2-diacyl-sn-glycerol 3-phosphate) by esterifying an acyl-group to the sn-2 position of the glycerol backbone. PA is then transferred to the inner mitochondrial membrane to continue cardiolipin synthesis. Fourth, magnesium-dependent phosphatidate cytidylyltransferase catalyzes the conversion of PA into CDP-diacylglycerol. Fifth, CDP-diacylglycerol--glycerol-3-phosphate 3-phosphatidyltransferase synthesizes phosphatidylglycerophosphate (PGP). Sixth, phosphatidylglycerophosphatase and protein-tyrosine phosphatase dephosphorylates PGP to form phosphatidylglycerol (PG). Last, cardiolipin synthase catalyzes the synthesis of cardiolipin by transferring a phosphatidyl group from a second CDP-diacylglycerol to PG. It requires a divalent metal cation cofactor.

## References
PMID 3027100, PMID 3755721, PMID 3015943, PMID 1721057, PMID 16682971, PMID 16141072